One subsystem of AGORA2 Clostridium sp L2 50, a genome-scale metabolic model of Clostridium sp L2 50, version 2.01: 14 reactions and 12 genes.

1. L-2-amino-3-oxobutanoate decarboxylation (spontaneous), EC 1.1.1.381
   L-2-amino-3-oxobutanoic acid + H+ => ammonioacetone + CO2  (cytosol)

2. aspartate kinase, irreversible
   L-aspartate + ATP => 4-Phospho-L-aspartate + ADP  (cytosol)
   Genes: 411489.7.575.peg

3. aspartate-semialdehyde dehydrogenase, EC 1.2.1.11
   L-Aspartate 4-semialdehyde + NADP+ + phosphate <=> 4-Phospho-L-aspartate + H+ + NADPH  (cytosol)
   Genes: 411489.7.2452_2.peg

4. betaine-aldehyde dehydrogenase, EC 1.2.1.8
   betaine aldehyde + H2O + NAD+ => glycine betaine + 2 H+ + NADH  (cytosol)
   Genes: 411489.7.peg.2380

5. betaine-aldehyde dehydrogenase, EC 1.2.1.8
   betaine aldehyde + H2O + NADP+ => glycine betaine + 2 H+ + NADPH  (cytosol)
   Genes: 411489.7.peg.2380

6. homoserine dehydrogenase (NADH), EC 1.1.1.3
   L-homoserine + NAD+ <=> L-Aspartate 4-semialdehyde + H+ + NADH  (cytosol)
   Genes: 411489.7.337.peg

7. homoserine dehydrogenase (NADPH), EC 1.1.1.3
   L-homoserine + NADP+ <=> L-Aspartate 4-semialdehyde + H+ + NADPH  (cytosol)
   Genes: 411489.7.337.peg

8. homoserine kinase, EC 2.7.1.39
   ATP + L-homoserine => ADP + H+ + O-phosphonato-L-homoserine(2-)  (cytosol)
   Genes: 411489.7.547_6.peg

9. Threonine Synthase, EC 4.2.3.1
   H2O + O-phosphonato-L-homoserine(2-) => phosphate + L-threonine  (cytosol)
   Genes: 411489.7.1181.peg

10. L-Threonine Deaminase, EC 4.3.1.19
   L-threonine => 2-Oxobutanoate + Ammonium  (cytosol)
   Genes: 411489.7.810_1.peg

11. 3-Phospho-D-glycerateNAD+ 2-oxidoreductase, EC 1.1.1.95
   3-Phospho-D-glycerate + NAD+ <=> 3-phosphonatooxypyruvate(3-) + H+ + NADH  (cytosol)
   Genes: 411489.7.2453.peg or 411489.7.936.peg

12. Phosphoserine Transaminase, EC 2.6.1.52
   3-phosphonatooxypyruvate(3-) + L-glutamate => 2-Oxoglutarate + O-Phospho-L-serine  (cytosol)
   Genes: 411489.7.2454_2.peg

13. Phosphoserine Phosphatase (L-Serine), EC 3.1.3.3
   H2O + O-Phospho-L-serine => phosphate + L-serine  (cytosol)

14. Glycine Hydroxymethyltransferase, Reversible, EC 2.1.2.1
   L-serine + 5,6,7,8-Tetrahydrofolate <=> Glycine + H2O + 5,10-Methylenetetrahydrofolate  (cytosol)
   Genes: 411489.7.1153.peg or 411489.7.1154.peg

Subsystem: Glycine, serine, alanine, and threonine metabolism